L-arabinose degradation I in Limosilactobacillus reuteri
Subsystem of I49 (AGStecher/OMM12-Resource), a genome-scale metabolic model of Limosilactobacillus reuteri. It holds 4 reactions and 2 genes.

1. L-Arabinose aldose-ketose-isomerase (rxn01292_c0), EC 5.3.1.4
   L-Arabinose <=> L-Ribulose  (cytosol)
   Genes: QQR15115_1

2. L-Arabinose aldose-ketose-isomerase (rxn15244_c0), EC 5.3.1.4
   beta-L-Arabinose <=> L-Ribulose  (cytosol)
   Genes: QQR15115_1

3. L-Arabinose aldose-ketose-isomerase (rxn15245_c0), EC 5.3.1.4
   alpha-L-Arabinose <=> L-Ribulose  (cytosol)
   Genes: QQR15115_1

4. L-ribulose-5-phosphate 4-epimerase (rxn04082_c0), EC 5.1.3.4
   L-ribulose-5-phosphate <=> D-Xylulose5-phosphate  (cytosol)
   Genes: QQR15116_1